A KEGG organism pathway
Organism: Wolbachia endosymbiont of Oryzaephilus surinamensis (Prokaryotes > Bacteria > Alphaproteobacteria > Wolbachia)
The steps and any description are KEGG's general ones. This genome's genes are matched to them by orthology.

[Reaction sequence 1]
Step 1: (S)-Malate <=> Pyruvate + CO2. (S)-Malate + NADP+ <=> Pyruvate + CO2 + NADPH + H+ (R00216, EC 1.1.1.40). Catalysed by malate dehydrogenase (oxaloacetate-decarboxylating)(NADP+): MJ631_03930.
Step 2: Pyruvate <=> Phosphoenolpyruvate. ATP + Pyruvate + Orthophosphate <=> AMP + Phosphoenolpyruvate + Diphosphate (R00206, EC 2.7.9.1). Catalysed by pyruvate, orthophosphate dikinase: ppdK (MJ631_03990).

[Reaction sequence 2 (genes listed for only part of it)]
Step 1: CO2 + D-Ribulose 1,5-bisphosphate <=> 3-Phospho-D-glycerate. Reaction R00024. No gene is listed for this step.
Step 2: 3-Phospho-D-glycerate <=> 3-Phospho-D-glyceroyl phosphate. ATP + 3-Phospho-D-glycerate <=> ADP + 3-Phospho-D-glyceroyl phosphate (R01512, EC 2.7.2.3). Catalysed by phosphoglycerate kinase: MJ631_06180.
Step 3: 3-Phospho-D-glyceroyl phosphate <=> D-Glyceraldehyde 3-phosphate. D-Glyceraldehyde 3-phosphate + Orthophosphate + NAD+ <=> 3-Phospho-D-glyceroyl phosphate + NADH + H+ (R01061, EC 1.2.1.12). Catalysed by glyceraldehyde 3-phosphate dehydrogenase (phosphorylating): gap (MJ631_02540).
Step 4: D-Glyceraldehyde 3-phosphate <=> Glycerone phosphate (R01015, EC 5.3.1.1). Catalysed by triosephosphate isomerase (TIM): MJ631_00130.
Step 5: D-Glyceraldehyde 3-phosphate + Glycerone phosphate <=> D-Fructose 1,6-bisphosphate. D-Fructose 1,6-bisphosphate <=> Glycerone phosphate + D-Glyceraldehyde 3-phosphate (R01068, EC 4.1.2.13). Catalysed by fructose-bisphosphate aldolase, class I: MJ631_04630.
Step 6: D-Fructose 1,6-bisphosphate <=> D-Fructose 6-phosphate. D-Fructose 1,6-bisphosphate + H2O <=> D-Fructose 6-phosphate + Orthophosphate (R00762, EC 3.1.3.11). Catalysed by fructose-1,6-bisphosphatase II: glpX (MJ631_02245).
Step 7: D-Fructose 6-phosphate + D-Glyceraldehyde 3-phosphate <=> D-Erythrose 4-phosphate + D-Xylulose 5-phosphate (R01067, EC 2.2.1.1). Catalysed by transketolase: tkt (MJ631_03525).
Step 8: D-Erythrose 4-phosphate + Glycerone phosphate <=> Sedoheptulose 1,7-bisphosphate. Sedoheptulose 1,7-bisphosphate <=> Glycerone phosphate + D-Erythrose 4-phosphate (R01829, EC 4.1.2.13). Catalysed by fructose-bisphosphate aldolase, class I: MJ631_04630.
Step 9: From the product of step 7: D-Erythrose 4-phosphate + D-Fructose 6-phosphate <=> Sedoheptulose 7-phosphate + D-Glyceraldehyde 3-phosphate. Sedoheptulose 7-phosphate + D-Glyceraldehyde 3-phosphate <=> D-Erythrose 4-phosphate + D-Fructose 6-phosphate (R08575, EC 2.2.1.2). Catalysed by transaldolase: fsa (MJ631_04205).
Step 10: From the product of step 8: Sedoheptulose 1,7-bisphosphate <=> Sedoheptulose 7-phosphate. Reaction R01845. No gene is listed for this step.
Step 11: Sedoheptulose 7-phosphate + D-Glyceraldehyde 3-phosphate <=> D-Ribose 5-phosphate + D-Xylulose 5-phosphate (R01641, EC 2.2.1.1). Catalysed by transketolase: tkt.
Step 12: D-Ribose 5-phosphate <=> D-Ribulose 5-phosphate. Reaction R01056. No gene is listed for this step.
Step 13: From the product of step 11: D-Xylulose 5-phosphate <=> D-Ribulose 5-phosphate. D-Ribulose 5-phosphate <=> D-Xylulose 5-phosphate (R01529, EC 5.1.3.1). Catalysed by ribulose-phosphate 3-epimerase: rpe (MJ631_06195).
Step 14: D-Ribulose 5-phosphate <=> D-Ribulose 1,5-bisphosphate. Reaction R01523. No gene is listed for this step.

[Reaction sequence 3 (genes listed for only part of it)]
Step 1: Acetyl-CoA <=> Pyruvate. Reaction R01196 or R10866. No gene is listed for this step.
Step 2: Pyruvate <=> Phosphoenolpyruvate. Reaction R00206 (ppdK), as in step 2 of reaction sequence 1.
Step 3: Phosphoenolpyruvate <=> Oxaloacetate. Reaction R00345. No gene is listed for this step.
Step 4: Oxaloacetate <=> (S)-Malate. (S)-Malate + NAD+ <=> Oxaloacetate + NADH + H+ (R00342, EC 1.1.1.37). Catalysed by malate dehydrogenase: mdh (MJ631_04945).
Step 5: (S)-Malate <=> Fumarate. (S)-Malate <=> Fumarate + H2O (R01082, EC 4.2.1.2). Catalysed by fumarate hydratase, class II: fumC (MJ631_02995).
Step 6: Fumarate <=> Succinate. Quinone + Succinate <=> Hydroquinone + Fumarate (R02164, EC 1.3.5.1). Catalysed by succinate dehydrogenase flavoprotein subunit: sdhA (MJ631_06865); succinate dehydrogenase iron-sulfur subunit: MJ631_07155; succinate dehydrogenase cytochrome b subunit: sdhC (MJ631_04695); succinate dehydrogenase membrane anchor subunit: sdhD (MJ631_04690).
Step 7: Succinate <=> Succinyl-CoA. ATP + Succinate + CoA <=> ADP + Orthophosphate + Succinyl-CoA (R00405, EC 6.2.1.5). Catalysed by succinyl-CoA synthetase alpha subunit: sucD (MJ631_05805); succinyl-CoA synthetase beta subunit: sucC (MJ631_05810).
Step 8: Succinyl-CoA <=> 2-Oxoglutarate. Reaction R01197. No gene is listed for this step.
Step 9: 2-Oxoglutarate <=> Isocitrate. Isocitrate + NADP+ <=> 2-Oxoglutarate + CO2 + NADPH + H+ (R00267, EC 1.1.1.42). Catalysed by isocitrate dehydrogenase: icd (MJ631_00035).
Step 10: Isocitrate <=> cis-Aconitate. Isocitrate <=> cis-Aconitate + H2O (R01900, EC 4.2.1.3). Catalysed by aconitate hydratase: acnA (MJ631_04585).
Step 11: cis-Aconitate <=> Citrate. Citrate <=> cis-Aconitate + H2O (R01325, EC 4.2.1.3). Catalysed by aconitate hydratase: acnA.
Step 12: Citrate <=> (3S)-Citryl-CoA. Reaction R01322. No gene is listed for this step.
Step 13: (3S)-Citryl-CoA <=> Oxaloacetate + Acetyl-CoA. Reaction R00354. No gene is listed for this step.

[Further reactions]
  Propanoyl-CoA <=> (S)-Methylmalonyl-CoA. ATP + Propanoyl-CoA + HCO3- <=> ADP + Orthophosphate + (S)-Methylmalonyl-CoA (R01859, EC 6.4.1.3). Catalysed by propionyl-CoA carboxylase alpha subunit: MJ631_06510; propionyl-CoA carboxylase beta subunit: MJ631_05575.
  Oxaloacetate + Acetyl-CoA <=> Citrate. Citrate + CoA <=> Acetyl-CoA + H2O + Oxaloacetate (R00351, EC 2.3.3.1). Catalysed by citrate synthase: MJ631_05930.
  Isocitrate <=> Oxalosuccinate. Isocitrate + NADP+ <=> Oxalosuccinate + NADPH + H+ (R01899, EC 1.1.1.42). Catalysed by isocitrate dehydrogenase: icd.
  Oxalosuccinate <=> 2-Oxoglutarate. Oxalosuccinate <=> 2-Oxoglutarate + CO2 (R00268, EC 1.1.1.42). Catalysed by isocitrate dehydrogenase: icd.
  Glycine <=> L-Serine. 5,10-Methylenetetrahydrofolate + Glycine + H2O <=> Tetrahydrofolate + L-Serine (R00945, EC 2.1.2.1). Catalysed by glycine hydroxymethyltransferase: MJ631_06175.
  2-Phospho-D-glycerate <=> Phosphoenolpyruvate. 2-Phospho-D-glycerate <=> Phosphoenolpyruvate + H2O (R00658, EC 4.2.1.11). Catalysed by enolase 1/2/3: eno (MJ631_03050).
  10-Formyltetrahydrofolate <=> 5,10-Methenyltetrahydrofolate. 5,10-Methenyltetrahydrofolate + H2O <=> 10-Formyltetrahydrofolate + H+ (R01655, EC 3.5.4.9). Catalysed by methylenetetrahydrofolate dehydrogenase (NADP+) / methenyltetrahydrofolate cyclohydrolase: folD (MJ631_07500).
  5,10-Methenyltetrahydrofolate <=> 5,10-Methylenetetrahydrofolate. 5,10-Methylenetetrahydrofolate + NADP+ <=> 5,10-Methenyltetrahydrofolate + NADPH (R01220, EC 1.5.1.5). Catalysed by methylenetetrahydrofolate dehydrogenase (NADP+) / methenyltetrahydrofolate cyclohydrolase: folD.
  (2R)-3-Sulfolactate <=> 3-Sulfopyruvate. (2R)-3-Sulfolactate + NAD+ <=> 3-Sulfopyruvate + NADH + H+ (R07136, EC 1.1.1.37). Catalysed by malate dehydrogenase: mdh.
  L-Aspartate <=> 4-Phospho-L-aspartate. ATP + L-Aspartate <=> ADP + 4-Phospho-L-aspartate (R00480, EC 2.7.2.4). Catalysed by aspartate kinase: MJ631_05500.
  4-Phospho-L-aspartate <=> L-Aspartate 4-semialdehyde. L-Aspartate 4-semialdehyde + Orthophosphate + NADP+ <=> 4-Phospho-L-aspartate + NADPH + H+ (R02291, EC 1.2.1.11). Catalysed by aspartate-semialdehyde dehydrogenase: MJ631_07060.
  (Z)-But-2-ene-1,2,3-tricarboxylate <=> (2S,3R)-3-Hydroxybutane-1,2,3-tricarboxylate. (2S,3R)-3-Hydroxybutane-1,2,3-tricarboxylate <=> (Z)-But-2-ene-1,2,3-tricarboxylate + H2O (R04425, EC 4.2.1.99). Catalysed by aconitate hydratase A / 2-methylisocitrate dehydratase: acnA.
  Pyruvate <=> Acetyl-CoA. Pyruvate + CoA + NAD+ <=> Acetyl-CoA + CO2 + NADH + H+ (R00209, EC 1.2.1.104). Catalysed by pyruvate dehydrogenase E1 component subunit alpha: pdhA (MJ631_02170); pyruvate dehydrogenase E1 component subunit beta: MJ631_03635; dihydrolipoyl dehydrogenase: lpdA (MJ631_02145), lpdA (MJ631_05530); pyruvate dehydrogenase E2 component (dihydrolipoyllysine-residue acetyltransferase): MJ631_07250.
  L-Glutamate <=> 2-Oxoglutarate. L-Glutamate + NAD+ + H2O <=> 2-Oxoglutarate + Ammonia + NADH + H+ (R00243, EC 1.4.1.2). Catalysed by glutamate dehydrogenase: MJ631_01485.
  2-Oxoglutarate <=> Succinyl-CoA. 2-Oxoglutarate + CoA + NAD+ <=> Succinyl-CoA + CO2 + NADH + H+ (R08549, EC 1.2.1.105). Catalysed by 2-oxoglutarate dehydrogenase E1 component: MJ631_00195; dihydrolipoyl dehydrogenase: lpdA; 2-oxoglutarate dehydrogenase E2 component (dihydrolipoamide succinyltransferase): odhB (MJ631_02300).
  L-Glutamate <=> L-Glutamyl-tRNA(Glu). tRNA(Glu) + L-Glutamate + ATP <=> L-Glutamyl-tRNA(Glu) + Diphosphate + AMP (R05578, EC 6.1.1.17). Catalysed by glutamyl-tRNA synthetase: gltX (MJ631_02495), gltX (MJ631_06500).
  5-Aminolevulinate <=> Porphobilinogen. 2 5-Aminolevulinate <=> Porphobilinogen + 2 H2O (R00036, EC 4.2.1.24). Catalysed by porphobilinogen synthase: hemB (MJ631_04550).
  Porphobilinogen <=> Hydroxymethylbilane. 4 Porphobilinogen + H2O <=> Hydroxymethylbilane + 4 Ammonia (R00084, EC 2.5.1.61). Catalysed by hydroxymethylbilane synthase: hemC (MJ631_00390).
  Hydroxymethylbilane <=> Uroporphyrinogen III. Hydroxymethylbilane <=> Uroporphyrinogen III + H2O (R03165, EC 4.2.1.75). Catalysed by uroporphyrinogen-III synthase: MJ631_04375.
  D-Ribose 5-phosphate <=> 5-Phospho-alpha-D-ribose 1-diphosphate. ATP + D-Ribose 5-phosphate <=> AMP + 5-Phospho-alpha-D-ribose 1-diphosphate (R01049, EC 2.7.6.1). Catalysed by ribose-phosphate pyrophosphokinase: MJ631_02950.
  L-Serine <=> 5,10-Methylenetetrahydromethanopterin. L-Serine + 5,6,7,8-Tetrahydromethanopterin <=> 5,10-Methylenetetrahydromethanopterin + Glycine + H2O (R09099, EC 2.1.2.1). Catalysed by glycine hydroxymethyltransferase: MJ631_06175.
  2-Phospho-D-glycerate <=> 3-Phospho-D-glycerate (R01518, EC 5.4.2.12). Catalysed by 2,3-bisphosphoglycerate-independent phosphoglycerate mutase: gpmI (MJ631_06805).
  4-Hydroxybenzoate <=> Phenol. 4-Hydroxybenzoate <=> Phenol + CO2 (R01238, EC 4.1.1.61). Catalysed by flavin prenyltransferase: MJ631_07495.
  L-Aspartate 4-semialdehyde <=> (2S,4S)-4-Hydroxy-2,3,4,5-tetrahydrodipicolinate. L-Aspartate 4-semialdehyde + Pyruvate <=> (2S,4S)-4-Hydroxy-2,3,4,5-tetrahydrodipicolinate + H2O (R10147, EC 4.3.3.7). Catalysed by 4-hydroxy-tetrahydrodipicolinate synthase: dapA (MJ631_06275).
  Ammonia <=> L-Glutamine. ATP + L-Glutamate + Ammonia <=> ADP + Orthophosphate + L-Glutamine (R00253, EC 6.3.1.2). Catalysed by glutamine synthetase: MJ631_01960.
  UDP-glucose <=> UDP-glucuronate. UDP-glucose + H2O + 2 NAD+ <=> UDP-glucuronate + 2 NADH + 2 H+ (R00286, EC 1.1.1.22). Catalysed by UDPglucose 6-dehydrogenase: MJ631_02935.
  D-Fructose 1-phosphate <=> Glycerone phosphate. D-Fructose 1-phosphate <=> Glycerone phosphate + D-Glyceraldehyde (R02568, EC 4.1.2.13). Catalysed by fructose-bisphosphate aldolase, class I: MJ631_04630.
  Pyridoxamine <=> Pyridoxal. Pyridoxamine + H2O + Oxygen <=> Pyridoxal + Ammonia + Hydrogen peroxide (R01710, EC 1.4.3.5). Catalysed by pyridoxamine 5'-phosphate oxidase: pdxH (MJ631_05610).
  Pyridoxine <=> Pyridoxal. Pyridoxine + Oxygen <=> Pyridoxal + Hydrogen peroxide (R01711, EC 1.4.3.5). Catalysed by pyridoxamine 5'-phosphate oxidase: pdxH.
  L-Threonine <=> Glycine. L-Threonine <=> Glycine + Acetaldehyde (R00751, EC 4.1.2.48). Catalysed by threonine aldolase: MJ631_02920, MJ631_02925.
  N-Succinyl-LL-2,6-diaminoheptanedioate <=> LL-2,6-Diaminoheptanedioate. N-Succinyl-LL-2,6-diaminoheptanedioate + H2O <=> Succinate + LL-2,6-Diaminoheptanedioate (R02734, EC 3.5.1.18). Catalysed by succinyl-diaminopimelate desuccinylase: dapE (MJ631_06920).
  LL-2,6-Diaminoheptanedioate <=> meso-2,6-Diaminoheptanedioate (R02735, EC 5.1.1.7). Catalysed by diaminopimelate epimerase: dapF (MJ631_05800).
  2,3,4,5-Tetrahydrodipicolinate <=> (2S,4S)-4-Hydroxy-2,3,4,5-tetrahydrodipicolinate. 2,3,4,5-Tetrahydrodipicolinate + NAD+ + H2O <=> (2S,4S)-4-Hydroxy-2,3,4,5-tetrahydrodipicolinate + NADH + H+ (R04198, EC 1.17.1.8). Catalysed by 4-hydroxy-tetrahydrodipicolinate reductase: dapB (MJ631_02065).
  2,3,4,5-Tetrahydrodipicolinate <=> (2S,4S)-4-Hydroxy-2,3,4,5-tetrahydrodipicolinate. 2,3,4,5-Tetrahydrodipicolinate + NADP+ + H2O <=> (2S,4S)-4-Hydroxy-2,3,4,5-tetrahydrodipicolinate + NADPH + H+ (R04199, EC 1.17.1.8). Catalysed by 4-hydroxy-tetrahydrodipicolinate reductase: dapB.
  2,3,4,5-Tetrahydrodipicolinate <=> N-Succinyl-2-L-amino-6-oxoheptanedioate. Succinyl-CoA + 2,3,4,5-Tetrahydrodipicolinate + H2O <=> CoA + N-Succinyl-2-L-amino-6-oxoheptanedioate (R04365, EC 2.3.1.117). Catalysed by 2,3,4,5-tetrahydropyridine-2,6-dicarboxylate N-succinyltransferase: dapD (MJ631_06875).
  N-Succinyl-LL-2,6-diaminoheptanedioate <=> N-Succinyl-2-L-amino-6-oxoheptanedioate. N-Succinyl-LL-2,6-diaminoheptanedioate + 2-Oxoglutarate <=> N-Succinyl-2-L-amino-6-oxoheptanedioate + L-Glutamate (R04475, EC 2.6.1.17). Catalysed by acetylornithine/N-succinyldiaminopimelate aminotransferase: MJ631_07305, MJ631_07480.

This pathway is Microbial metabolism in diverse environments - Wolbachia endosymbiont of Oryzaephilus surinamensis.
KEGG pathway ssiv01120
Class: Pathway map

[Modules complete in this genome]
  CAM (Crassulacean acid metabolism), light (M00169)
